A KEGG organism pathway
Organism: Corallococcus coralloides (Prokaryotes > Bacteria > Myxococcota > Corallococcus)
The steps and any description are KEGG's general ones. This genome's genes are matched to them by orthology.

## Reactions
* 2-Hydroxymuconate semialdehyde => 2-Hydroxymuconate. 2-Hydroxymuconate semialdehyde + NAD+ + H2O <=> 2-Hydroxymuconate + NADH + H+ (R02762, EC 1.2.1.85). Catalysed by aminomuconate-semialdehyde/2-hydroxymuconate-6-semialdehyde dehydrogenase: amnC (COCOR_00871).
* 2-Hydroxymuconate <=> gamma-Oxalocrotonate (R03966, EC 5.3.2.6). Catalysed by 4-oxalocrotonate tautomerase: ydcE (COCOR_03577).
* gamma-Oxalocrotonate => 2-Hydroxy-2,4-pentadienoate. gamma-Oxalocrotonate <=> 2-Hydroxy-2,4-pentadienoate + CO2 (R02602, EC 4.1.1.77). Catalysed by 2-oxo-3-hexenedioate decarboxylase: dmpH (COCOR_00872).
* 2-Hydroxy-5-methyl-cis,cis-muconic semialdehyde => 2-Hydroxy-5-methyl-cis,cis-muconate. 2-Hydroxy-5-methyl-cis,cis-muconic semialdehyde + NAD+ + H2O <=> 2-Hydroxy-5-methyl-cis,cis-muconate + NADH + H+ (R05353, EC 1.2.1.85). Catalysed by aminomuconate-semialdehyde/2-hydroxymuconate-6-semialdehyde dehydrogenase: amnC.
* 2-Hydroxy-5-methyl-cis,cis-muconate <=> 2-Oxo-5-methyl-cis-muconate (R05389, EC 5.3.2.6). Catalysed by 4-oxalocrotonate tautomerase: ydcE.
* 2-Oxo-5-methyl-cis-muconate => 2-Hydroxy-cis-hex-2,4-dienoate. 2-Oxo-5-methyl-cis-muconate <=> 2-Hydroxy-cis-hex-2,4-dienoate + CO2 (R05374, EC 4.1.1.77). Catalysed by 2-oxo-3-hexenedioate decarboxylase: dmpH.
* trans-Cinnamate => cis-3-(3-Carboxyethenyl)-3,5-cyclohexadiene-1,2-diol. trans-Cinnamate + Oxygen + NADH + H+ <=> cis-3-(3-Carboxyethenyl)-3,5-cyclohexadiene-1,2-diol + NAD+ (R06783, EC 1.14.12.19). Catalysed by 3-phenylpropionate/trans-cinnamate dioxygenase ferredoxin component: hcaC (COCOR_05289).
* trans-3-Hydroxycinnamate => trans-2,3-Dihydroxycinnamate. trans-3-Hydroxycinnamate + Oxygen + NADH + H+ <=> trans-2,3-Dihydroxycinnamate + H2O + NAD+ (R06787, EC 1.14.13.127). Catalysed by 3-(3-hydroxy-phenyl)propionate hydroxylase: mhpA (COCOR_04507).
* 4-Methylbenzyl alcohol => p-Tolualdehyde. 4-Methylbenzyl alcohol + NAD+ <=> p-Tolualdehyde + NADH + H+ (R05282, EC 1.1.1.90). Catalysed by aryl-alcohol dehydrogenase: xylB (COCOR_06988).
* 2-Methylbenzyl alcohol => 2-Methylbenzaldehyde. 2-Methylbenzyl alcohol + NAD+ <=> 2-Methylbenzaldehyde + NADH + H+ (R05348, EC 1.1.1.90). Catalysed by aryl-alcohol dehydrogenase: xylB.
* 3-Methylbenzyl alcohol => 3-Methylbenzaldehyde. 3-Methylbenzyl alcohol + NAD+ <=> 3-Methylbenzaldehyde + NADH + H+ (R05347, EC 1.1.1.90). Catalysed by aryl-alcohol dehydrogenase: xylB.
* 2-Oxo-2,3-dihydrofuran-5-acetate => 3-Oxoadipate. 2-Oxo-2,3-dihydrofuran-5-acetate + H2O <=> 3-Oxoadipate (R02991, EC 3.1.1.24). Catalysed by 3-oxoadipate enol-lactonase: rutD (COCOR_00168), rutD1 (COCOR_01416), catD (COCOR_03945).
* Benzyl alcohol => Benzaldehyde. Benzyl alcohol + NAD+ <=> Benzaldehyde + NADH + H+ (R01763, EC 1.1.1.90). Catalysed by aryl-alcohol dehydrogenase: xylB.
* 4-Hydroxyphenylacetate => 3,4-Dihydroxyphenylacetate. 4-Hydroxyphenylacetate + Oxygen + NADH + H+ <=> 3,4-Dihydroxyphenylacetate + NAD+ + H2O (R02698, EC 1.14.14.9). Catalysed by flavin reductase (NADH): ycdH (COCOR_03296).
* 3-(3-Hydroxyphenyl)propanoic acid => 3-(2,3-Dihydroxyphenyl)propanoate. 3-(3-Hydroxyphenyl)propanoic acid + Oxygen + NADH + H+ <=> 3-(2,3-Dihydroxyphenyl)propanoate + H2O + NAD+ (R06786, EC 1.14.13.127). Catalysed by 3-(3-hydroxy-phenyl)propionate hydroxylase: mhpA.
* Phenylpropanoate => cis-3-(Carboxy-ethyl)-3,5-cyclo-hexadiene-1,2-diol. Phenylpropanoate + Oxygen + NADH + H+ <=> cis-3-(Carboxy-ethyl)-3,5-cyclo-hexadiene-1,2-diol + NAD+ (R06782, EC 1.14.12.19). Catalysed by 3-phenylpropionate/trans-cinnamate dioxygenase ferredoxin component: hcaC.
* 1-Hydroxymethylnaphthalene => 1-Naphthaldehyde. 1-Hydroxymethylnaphthalene + NAD+ <=> 1-Naphthaldehyde + NADH + H+ (R06917, EC 1.1.1.1). Catalysed by S-(hydroxymethyl)glutathione dehydrogenase / alcohol dehydrogenase: adh1 (COCOR_03877); alcohol dehydrogenase, propanol-preferring: adh3 (COCOR_00427).
* (2-Naphthyl)methanol => 2-Naphthaldehyde. (2-Naphthyl)methanol + NAD+ <=> 2-Naphthaldehyde + NADH + H+ (R06927, EC 1.1.1.1). Catalysed by S-(hydroxymethyl)glutathione dehydrogenase / alcohol dehydrogenase: adh1; alcohol dehydrogenase, propanol-preferring: adh3.

Name of this pathway: Degradation of aromatic compounds - Corallococcus coralloides
KEGG pathway ccx01220
Class: Pathway map

Microorganisms are known to be capable of degrading diverse chemical substances including man-made chemicals in the environment that are mostly aromatic compounds. This diagram illustrates combination patterns of reaction modules for biodegradation of aromatic compounds, consisting of three main types of ring dihydroxylation modules, followed by meta- or ortho-cleavage modules, together with an optional preprocessing module for converting methyl group to carboxyl group on the aromatic ring.
